# Steroid degradation - Klebsiella pneumoniae subsp. pneumoniae KPNIH29
KEGG pathway kpv00984
Organism: Klebsiella pneumoniae subsp. pneumoniae KPNIH29 (Prokaryotes > Bacteria > Enterobacteria > Klebsiella)
Derived from the reference map by orthology, which does not show that the pathway is active here.
Only part of this genome's gene assignments is listed here.
Class: Metabolism > Xenobiotics biodegradation and metabolism

Reactions:
  3-[(3aS,4S,5R,7aS)-5-Hydroxy-7a-methyl-1-oxooctahydro-1H-inden-4-yl]-3-oxopropanoyl-CoA => Acetyl-CoA + (3aS,4S,5R,7aS)-5-Hydroxy-7a-methyl-1-oxooctahydro-1H-indene-4-carboxyl-CoA. 3-[(3aS,4S,5R,7aS)-5-Hydroxy-7a-methyl-1-oxooctahydro-1H-inden-4-yl]-3-oxopropanoyl-CoA + CoA <=> (3aS,4S,5R,7aS)-5-Hydroxy-7a-methyl-1-oxooctahydro-1H-indene-4-carboxyl-CoA + Acetyl-CoA (R13479, EC 2.3.1.16). Catalysed by acetyl-CoA acyltransferase: fadA (KPNIH29_00970), fadI (KPNIH29_18935).
  9-Carboxy-6-methyl-3,7-dioxononanoyl-CoA => Acetyl-CoA + 7-Carboxy-4-methyl-5-oxoheptanoyl-CoA. 9-Carboxy-6-methyl-3,7-dioxononanoyl-CoA + CoA <=> 7-Carboxy-4-methyl-5-oxoheptanoyl-CoA + Acetyl-CoA (R13483, EC 2.3.1.16). Catalysed by acetyl-CoA acyltransferase: fadA, fadI.
  3,24-Dioxocholest-4-en-26-oyl-CoA => Propanoyl-CoA + 3-Oxochol-4-en-24-oyl-CoA. 3,24-Dioxocholest-4-en-26-oyl-CoA + CoA <=> 3-Oxochol-4-en-24-oyl-CoA + Propanoyl-CoA (R13467, EC 2.3.1.16). Catalysed by acetyl-CoA acyltransferase: fadA, fadI.
  3,22-Dioxochol-4-en-24-oyl-CoA => Acetyl-CoA + 3-Oxopregnene-20-carboxyl-CoA. 3,22-Dioxochol-4-en-24-oyl-CoA + CoA <=> 3-Oxopregnene-20-carboxyl-CoA + Acetyl-CoA (R13471, EC 2.3.1.16). Catalysed by acetyl-CoA acyltransferase: fadA, fadI.
